Valine, leucine, and isoleucine metabolism in Pseudomonas monteilii QM
Subsystem of AGORA 1.03 Pseudomonas monteilii QM, a genome-scale metabolic model of Pseudomonas monteilii QM. It holds 50 reactions and 42 genes.

1. 3-hydroxyisobutyryl-CoA hydrolase, EC 3.1.2.4
   (S)-3-Hydroxyisobutyryl-CoA + Water -> 3-hydroxy-2-methylpropanoate + Coenzyme A + proton  (cytosol)
   Genes: ((g.24403.CDS.3443)) or ((g.24403.CDS.3443))

2. 3 hydroxyisobutyrate dehydrogenase
   3-hydroxy-2-methylpropanoate + Nicotinamide adenine dinucleotide -> 2-methyl-3-oxopropanoate + proton + Nicotinamide adenine dinucleotide - reduced  (cytosol)
   Genes: ((g.24403.CDS.2460)) or ((g.24403.CDS.4121 or g.24403.CDS.3216)) or ((g.24403.CDS.2460))

3. methylmalonate-semialdehyde dehydrogenase, EC 1.2.1.27
   2-methyl-3-oxopropanoate + Coenzyme A + Nicotinamide adenine dinucleotide -> carbon dioxide + Nicotinamide adenine dinucleotide - reduced + Propanoyl-CoA  (cytosol)
   Genes: g.24403.CDS.2522 or g.24403.CDS.4199

4. 3-hydroxyisobutyrate dehydrogenase, EC 1.1.1.35
   3-hydroxy-2-methylpropanoate + Nicotinamide adenine dinucleotide -> proton + (S)-Methylmalonate semialdehyde + Nicotinamide adenine dinucleotide - reduced  (cytosol)

5. (S)-Methylmalonate semialdehyde:NAD+ oxidoreductase (CoA-propanoylating), EC 1.2.1.27
   Coenzyme A + (S)-Methylmalonate semialdehyde + Nicotinamide adenine dinucleotide -> carbon dioxide + Nicotinamide adenine dinucleotide - reduced + Propanoyl-CoA  (cytosol)

6. dihydroxy-acid dehydratase (2,3-dihydroxy-3-methylbutanoate), EC 4.2.1.9
   (R)-2,3-Dihydroxy-3-methylbutanoate -> 3-methyl-2-oxobutanoate + Water  (cytosol)
   Genes: 1123524.3.peg.1553

7. Branched-chain alpha-keto acid dehydrogenase, E1 component, beta subunit (EC 1.2.4.4)
   3-methyl-2-oxobutanoate + proton + Thiamine diphosphate -> 2-Methyl-1-hydroxypropyl-TPP + carbon dioxide  (cytosol)
   Genes: (g.24403.CDS.518) and (g.24403.CDS.654)

8. LPAMMPT
   2-Methyl-1-hydroxypropyl-TPP + lipoamide <-> S-(2-Methylpropanoyl)-dihydrolipoamide + Thiamine diphosphate  (cytosol)
   Genes: (g.24403.CDS.654) and (g.24403.CDS.518)

9. 2-methylpropanoyl-coa[c]:enzyme N6-(dihydrolipoyl)lysine
   dihydrolipoamide + isobutyryl-CoA(4-) <-> S-(2-Methylpropanoyl)-dihydrolipoamide + Coenzyme A  (cytosol)
   Genes: g.24403.CDS.700

10. 3 methyl 2 oxopentanoate decarboxylase
   3-methyl-2-oxopentanoate + proton + Thiamine diphosphate -> 2-Methyl-1-hydroxybutyl-TPP + carbon dioxide  (cytosol)
   Genes: (g.24403.CDS.654) and (g.24403.CDS.518)

11. LPAMMBT2
   2-Methyl-1-hydroxybutyl-TPP + lipoamide <-> S-(2-Methylbutanoyl)-dihydrolipoamide + Thiamine diphosphate  (cytosol)
   Genes: (g.24403.CDS.654) and (g.24403.CDS.518)

12. (S)-2-methylbutanoyl-CoA:enzyme N6-(dihydrolipoyl)lysine S-(2-methylbutanoyl)transferase
   2-methylbutanoyl-CoA(4-) + dihydrolipoamide <-> S-(2-Methylbutanoyl)-dihydrolipoamide + Coenzyme A  (cytosol)
   Genes: g.24403.CDS.700

13. 3-methylbutanoyl-CoA:enzyme N6-(dihydrolipoyl)lysine
   dihydrolipoamide + Isovaleryl-CoA <-> S-(2-Methylbutanoyl)-dihydrolipoamide + Coenzyme A  (cytosol)
   Genes: g.24403.CDS.700

14. 4-methyl-2-oxopentanoate decarboxylase
   4-methyl-2-oxopentanoate + proton + Thiamine diphosphate -> 3-Methyl-1-hydroxybutyl-TPP + carbon dioxide  (cytosol)
   Genes: (g.24403.CDS.654) and (g.24403.CDS.518)

15. LPAMMBT
   3-Methyl-1-hydroxybutyl-TPP + lipoamide <-> S-(3-Methylbutanoyl)-dihydrolipoamide + Thiamine diphosphate  (cytosol)
   Genes: (g.24403.CDS.654) and (g.24403.CDS.518)

16. (S)-2-Aceto-2-hydroxybutanoate pyruvate-lyase (carboxylating)
   2-Oxobutanoate + Hydroxy ethyl Thiamin diphosphate <-> (S)-2-Aceto-2-hydroxybutanoate + Thiamine diphosphate  (cytosol)
   Genes: 1123524.3.peg.1022 or 1123524.3.peg.1023 or 1123524.3.peg.736

17. (S)-2-Aceto-2-hydroxybutanoate isomerase
   (S)-2-Aceto-2-hydroxybutanoate <-> (R)-3-Hydroxy-3-methyl-2-oxopentanoate  (cytosol)
   Genes: ((g.24403.CDS.1385)) or ((g.24403.CDS.1385))

18. (R)-2,3-Dihydroxy-3-methylpentanoate:NADP+ oxidoreductase
   (R)-2,3-Dihydroxy-3-methylpentanoate + Nicotinamide adenine dinucleotide phosphate <-> (R)-3-Hydroxy-3-methyl-2-oxopentanoate + proton + Nicotinamide adenine dinucleotide phosphate - reduced  (cytosol)
   Genes: ((g.24403.CDS.1385)) or ((g.24403.CDS.1385))

19. ketol-acid reductoisomerase (2-Acetolactate), EC 1.1.1.86
   (S)-2-Aceto-2-hydroxybutanoate + proton + Nicotinamide adenine dinucleotide phosphate - reduced <-> (R)-2,3-Dihydroxy-3-methylpentanoate + Nicotinamide adenine dinucleotide phosphate  (cytosol)
   Genes: 1123524.3.peg.1021

20. Dihydroxy-acid dehydratase (2,3-dihydroxy-3-methylpentanoate), EC 4.2.1.9
   (R)-2,3-Dihydroxy-3-methylpentanoate -> 3-methyl-2-oxopentanoate + Water  (cytosol)
   Genes: 1123524.3.peg.1553

21. Isoleucine Transaminase, EC 2.6.1.42
   2-Oxoglutarate + L-isoleucine <-> 3-methyl-2-oxopentanoate + L-glutamate(1-)  (cytosol)
   Genes: 1123524.3.peg.3106

22. ile-L[c]:nad[c]+ oxidoreductase(deaminating)
   Water + L-isoleucine + Nicotinamide adenine dinucleotide <-> 3-methyl-2-oxopentanoate + proton + Nicotinamide adenine dinucleotide - reduced + Ammonium  (cytosol)
   Genes: 1123524.3.peg.2637

23. 2-oxoisovalerate dehydrogenase (acylating; 3-methyl-2-oxopentanoate), EC 1.2.1, 1.2.1.25
   3-methyl-2-oxopentanoate + Coenzyme A + Nicotinamide adenine dinucleotide -> 2-methylbutanoyl-CoA(4-) + carbon dioxide + Nicotinamide adenine dinucleotide - reduced  (cytosol)

24. (S)-2-methylbutanoyl-coa[c]:acceptor 2,3-oxidoreductase
   2-methylbutanoyl-CoA(4-) + Flavin adenine dinucleotide oxidized <-> 2-methylcrotonoyl-CoA(4-) + Flavin adenine dinucleotide reduced  (cytosol)
   Genes: g.24403.CDS.4884

25. (S)-2-methylbutanoyl-CoA:oxygen 2,3-oxidoreductase, EC 1.3.99.2
   2 2-methylbutanoyl-CoA(4-) + O2 -> 2 2-methylcrotonoyl-CoA(4-) + 2 Water  (cytosol)
   Genes: ((g.24403.CDS.4101 or g.24403.CDS.5055 or g.24403.CDS.3389)) or ((g.24403.CDS.3567 or g.24403.CDS.4875))

26. Leucine Transaminase, EC 2.6.1.42, 2.6.1.6, 2.6.1.67
   2-Oxoglutarate + L-leucine <-> 4-methyl-2-oxopentanoate + L-glutamate(1-)  (cytosol)
   Genes: 1123524.3.peg.3106

27. L-leucine:NAD+ oxidoreductase(deaminating), EC 1.4.1.9
   Water + L-leucine + Nicotinamide adenine dinucleotide <-> 4-methyl-2-oxopentanoate + proton + Nicotinamide adenine dinucleotide - reduced + Ammonium  (cytosol)
   Genes: 1123524.3.peg.2637

28. 2-oxoisovalerate dehydrogenase (acylating; 4-methyl-2-oxopentaoate), EC 1.2.1, 1.2.1.25
   4-methyl-2-oxopentanoate + Coenzyme A + Nicotinamide adenine dinucleotide <-> carbon dioxide + Isovaleryl-CoA + Nicotinamide adenine dinucleotide - reduced  (cytosol)

29. 3-Methylbutanoyl-CoA:(acceptor) 2,3-oxidoreductase
   Flavin adenine dinucleotide oxidized + Isovaleryl-CoA <-> 3-methylbut-2-enoyl-CoA(4-) + Flavin adenine dinucleotide reduced  (cytosol)
   Genes: g.24403.CDS.22 or g.24403.CDS.374

30. Methylcrotonyl-CoA carboxylase
   3-methylbut-2-enoyl-CoA(4-) + ATP + Bicarbonate <-> trans-3-methylglutaconyl-CoA(5-) + ADP + proton + hydrogenphosphate  (cytosol)
   Genes: ((g.24403.CDS.756)) or ((g.24403.CDS.0))

31. (S)-3-Hydroxy-3-methylglutaryl-CoA hydro-lyase
   Hydroxymethylglutaryl-CoA <-> trans-3-methylglutaconyl-CoA(5-) + Water  (cytosol)
   Genes: ((g.24403.CDS.602)) or ((g.24403.CDS.602))

32. Valine Transaminase, EC 2.6.1.42, 2.6.1.6
   2-Oxoglutarate + L-valine <-> 3-methyl-2-oxobutanoate + L-glutamate(1-)  (cytosol)
   Genes: 1123524.3.peg.3106

33. 3-methyl-2-oxobutanoate synthase
   3-Carboxy-3-hydroxy-4-methylpentanoate + Coenzyme A + proton <-> 3-methyl-2-oxobutanoate + Acetyl-CoA + Water  (cytosol)
   Genes: 1123524.3.peg.2192

34. Valine dehydrogenase (NAD+)
   Water + Nicotinamide adenine dinucleotide + L-valine <-> 3-methyl-2-oxobutanoate + proton + Nicotinamide adenine dinucleotide - reduced + Ammonium  (cytosol)
   Genes: g.24403.CDS.2170

35. 2-oxoisovalerate dehydrogenase (acylating; 3-methyl-2-oxobutanoate), EC 1.2.1.25
   3-methyl-2-oxobutanoate + Coenzyme A + Nicotinamide adenine dinucleotide -> carbon dioxide + isobutyryl-CoA(4-) + Nicotinamide adenine dinucleotide - reduced  (cytosol)

36. acyl-CoA dehydrogenase (Isobutiryl-CoA), EC 1.3.99.2
   2 isobutyryl-CoA(4-) + O2 -> 2 2-Methylprop-2-enoyl-CoA + 2 Water  (cytosol)
   Genes: g.24403.CDS.4875 or g.24403.CDS.3567

37. 2-Methylpropanoyl-coa[c]:(acceptor) 2,3-oxidoreductase
   Flavin adenine dinucleotide oxidized + isobutyryl-CoA(4-) <-> 2-Methylprop-2-enoyl-CoA + Flavin adenine dinucleotide reduced  (cytosol)
   Genes: g.24403.CDS.4884

38. pyruvatethiamin diphosphate acetaldehydetransferase
   proton + pyruvate + Thiamine diphosphate -> carbon dioxide + Hydroxy ethyl Thiamin diphosphate  (cytosol)
   Genes: 1123524.3.peg.1022 or 1123524.3.peg.1023 or 1123524.3.peg.736

39. 2-Acetolactate pyruvate-lyase (carboxylating), EC 2.2.1.6
   (S)-2-Acetolactate + Thiamine diphosphate <-> Hydroxy ethyl Thiamin diphosphate + pyruvate  (cytosol)
   Genes: 1123524.3.peg.1022 or 1123524.3.peg.1023 or 1123524.3.peg.736

40. Lipoamide synthase
   S-Acetyldihydrolipoamide + Thiamine diphosphate -> Hydroxy ethyl Thiamin diphosphate + lipoamide  (cytosol)
   Genes: g.24403.CDS.3081

41. 3-isopropylmalate dehydrogenase (EC 1.1.1.85)
   3-Carboxy-2-hydroxy-4-methylpentanoate + Nicotinamide adenine dinucleotide <-> 3-Carboxy-4-methyl-2-oxopentanoate + proton + Nicotinamide adenine dinucleotide - reduced  (cytosol)
   Genes: 1123524.3.peg.4444

42. 2-Oxo-4-methyl-3-carboxypentanoate decarboxylation, EC 1.1.1.85
   3-Carboxy-4-methyl-2-oxopentanoate + proton -> 4-methyl-2-oxopentanoate + carbon dioxide  (cytosol)
   Genes: g.24403.CDS.4599

43. 3-isopropylmalate dehydratase, EC 4.2.1.33
   3-Carboxy-2-hydroxy-4-methylpentanoate <-> 2-Isopropylmaleate + Water  (cytosol)
   Genes: 1123524.3.peg.4441 or 1123524.3.peg.4442

44. 2-isopropylmalate hydratase, EC 4.2.1.33
   2-Isopropylmaleate + Water <-> 3-Carboxy-3-hydroxy-4-methylpentanoate  (cytosol)
   Genes: ((g.24403.CDS.4429)) or ((g.24403.CDS.4966)) or ((g.24403.CDS.4429) and (g.24403.CDS.4966))

45. ketol-acid reductoisomerase (2,3-dihydroxy-3-methylbutanoate), EC 1.1.1.383, 1.1.1.86
   (R)-2,3-Dihydroxy-3-methylbutanoate + Nicotinamide adenine dinucleotide phosphate <-> (S)-2-Acetolactate + proton + Nicotinamide adenine dinucleotide phosphate - reduced  (cytosol)
   Genes: 1123524.3.peg.1021

46. (S)-2-Acetolactate isomerase
   (S)-2-Acetolactate <-> 2-Oxo-3-hydroxyisovalerate  (cytosol)
   Genes: g.24403.CDS.1385

47. ketol-acid reductoisomerase (2,3-dihydroxy-3-methylbutanoate)
   (R)-2,3-Dihydroxy-3-methylbutanoate + Nicotinamide adenine dinucleotide phosphate <-> 2-Oxo-3-hydroxyisovalerate + proton + Nicotinamide adenine dinucleotide phosphate - reduced  (cytosol)
   Genes: 1123524.3.peg.1021

48. 2-Methylacetyl-CoA thiolase, EC 2.3.1.16, 2.3.1.9
   2-methylacetoacetyl-CoA(4-) + Coenzyme A -> Acetyl-CoA + Propanoyl-CoA  (cytosol)
   Genes: g.24403.CDS.4976 or g.24403.CDS.438 or g.24403.CDS.4773 or g.24403.CDS.4947

49. methylmalonate-semialdehyde dehydrogenase (malonic semialdehyde), EC 1.2.1, 1.2.1.18, 1.2.1.27
   Coenzyme A + 3-oxopropanoate + Nicotinamide adenine dinucleotide -> Acetyl-CoA + carbon dioxide + Nicotinamide adenine dinucleotide - reduced  (cytosol)
   Genes: ((g.24403.CDS.4199 or g.24403.CDS.2522)) or ((g.24403.CDS.3695))

50. 3-oxoacid CoA-transferase (Succinyl-CoA: acetoacetate), EC 2.8.3.5
   acetoacetate + Succinyl-CoA -> Acetoacetyl-CoA + Succinate  (cytosol)